One subsystem of Path2Models BMID000000141288, a genome-scale metabolic model of Eubacterium eligens (strain ATCC 27750 / VPI C15-48): 6 reactions and 9 genes.
The model assigns no subsystems; reactions are grouped by the KEGG pathway of their KEGG reaction, so a group may be only a fragment of its pathway. Arrows are two-way because the pipeline did not curate directions.

1. L-tyrosine:2-oxoglutarate aminotransferase, EC 2.6.1.1, 2.6.1.5, 2.6.1.57, 2.6.1.9
   2-oxoglutarate + L-tyrosine zwitterion <=> 3-(4-hydroxyphenyl)pyruvate + L-glutamate  (intracellular)
   Genes: EUBELI_RS03025 or hisC or MetaCyc_GH1N_180_MONOMER

2. L-Tyrosine:oxygen oxidoreductase (deaminating), EC 1.4.3.2
   H(+) + H2O + dioxygen + L-tyrosine zwitterion <=> H(+) + NH4(+) + 3-(4-hydroxyphenyl)pyruvate + hydrogen peroxide  (intracellular)
   Genes: EUBELI_RS03025 or hisC

3. L-tyrosine:pyruvate aminotransferase, EC 2.6.1.58
   pyruvate + L-tyrosine zwitterion <=> 3-(4-hydroxyphenyl)pyruvate + L-alanine zwitterion  (intracellular)
   Genes: EUBELI_RS03025 or hisC

4. R03943, EC 2.1.1.-
   H(+) + S-adenosyl-L-homocysteine + Hordenine <=> S-adenosyl-L-methionine + N-methyltyraminium  (intracellular)
   Genes: rlmD

5. 3,4-dihydroxyphenylethyleneglycol:NAD+ oxidoreductase, EC 1.1.1.1
   3,4-dihydroxyphenylethyleneglycol + NAD(+) <=> H(+) + NADH(2-) + 3,4-dihydroxymandelaldehyde  (intracellular)
   Genes: EUBELI_RS07220 or adhE or MetaCyc_GH1N_428_MONOMER or MetaCyc_GH1N_1489_MONOMER or MetaCyc_GH1N_2053_MONOMER

6. 4-Hydroxyphenylethanol:NAD+ oxidoreductase, EC 1.1.1.1, 1.1.1.90
   H(+) + NADH(2-) + (4-hydroxyphenyl)acetaldehyde <=> 2-(4-hydroxyphenyl)ethanol + NAD(+)  (intracellular)
   Genes: MetaCyc_GH1N_428_MONOMER or MetaCyc_GH1N_1489_MONOMER or MetaCyc_GH1N_2053_MONOMER

Subsystem: Tyrosine metabolism